Gut microbiome atlas model msp_0280: Primary bile acid biosynthesis
Organism: Sutterella wadsworthensis 2 (metagenomic species pangenome msp_0280)
4 reactions.
The model file names no subsystems; reactions are grouped by the subsystem or pathway that their identifiers have in BiGG, VMH, KEGG or MetaCyc, so a group may be only a fragment of its pathway.

reaction | equation | compartment | EC | gene rule | PMID
Taurocholate amidohydrolase | H2O + Taurocholate <-> Taurine + Cholate | cytosol | 3.5.1.24 | - | -
chenodeoxycholoyltaurine amidohydrolase | H2O + Taurochenodeoxycholate <-> Taurine + Chenodiol | cytosol | 3.5.1.24, 3.5.1.74 | - | -
Glycochenodeoxycholate amidohydrolase | H2O + Glycochenodeoxycholate <-> Glycine + Chenodiol | cytosol | 3.5.1.24 | - | -
Glycocholate amidohydrolase | H2O + Glycocholate <-> Glycine + Cholate | cytosol | 3.5.1.24 | - | -